One subsystem of SRR9220031.asm1 (Gibbons-Lab/2021_microbiome_course_data), a genome-scale metabolic model of an organism or community that the file does not name: 3 reactions and 2 genes.
The model file names no subsystems; reactions are grouped by the subsystem or pathway that their identifiers have in BiGG, VMH, KEGG or MetaCyc, so a group may be only a fragment of its pathway.

reaction | equation | compartment | EC | gene rule | PMID
Galactose-6-phosphate isomerase | D-Galactose 6-phosphate <=> D-Tagatose 6-phosphate | cytosol | - | - | -
Galactose 1 phosphate uridylyltransferase | Alpha-D-Galactose 1-phosphate + H+ + UTP <=> Diphosphate + UDPgalactose | cytosol | 2.7.7.10, 2.7.7.64 | k141_32_26 | -
Raffinose galactohydrolase | H2O + Raffinose => D-Galactose + Sucrose | cytosol | 3.2.1.22 | k141_15_7 | -

Subsystem: Galactose metabolism